One subsystem of AGORA2 Faecalibacterium prausnitzii L2 6, a genome-scale metabolic model of Faecalibacterium prausnitzii L2 6, version 2.01: 15 reactions and 12 genes.

reaction | equation | compartment | EC | gene rule | PMID
pyruvate carboxylase | ATP + Bicarbonate + Pyruvate → ADP + proton + Oxaloacetate + hydrogenphosphate | cytosol | 6.4.1.1 | 718252.3.peg.1814 | -
citrate synthase | Acetyl-CoA + Water + Oxaloacetate → Citrate + Coenzyme A + proton | cytosol | 2.3.3.1, 2.3.3.16, 2.3.3.3 | - | -
Aconitase | Citrate ⇌ Isocitrate | cytosol | 4.2.1.3 | - | -
isocitrate dehydrogenase (NADP) | Isocitrate + Nicotinamide adenine dinucleotide phosphate ⇌ 2-Oxoglutarate + Carbon dioxide + Nicotinamide adenine dinucleotide phosphate - reduced | cytosol | 1.1.1.42 | - | -
Citrate Lyase | Citrate → Acetate + Oxaloacetate | cytosol | 4.1.3.6 | 718252.3.peg.723 and 718252.3.peg.724 and 718252.3.peg.725 | -
Malate Dehydrogenase | L-malate + Nicotinamide adenine dinucleotide ⇌ proton + Nicotinamide adenine dinucleotide - reduced + Oxaloacetate | cytosol | 1.1.1.299, 1.1.1.37 | - | -
phosphoenolpyruvate carboxykinase | ATP + Oxaloacetate → ADP + Carbon dioxide + Phosphoenolpyruvate | cytosol | 4.1.1.49 | 718252.3.2722_20.peg | -
succinate dehyrdogenase | Flavin adenine dinucleotide reduced + Ubiquinone-8 ⇌ Flavin adenine dinucleotide oxidized + Ubiquinol-8 | cytosol | 1.3.99.1 | 718252.3.peg.1159 and 718252.3.peg.1160 | -
fumarate reductase | Fumarate + Menaquinol 8 → Menaquinone 8 + Succinate | cytosol | 1.3.99.1 | - | -
succinate dehydrogenase (irreversible) (menaquinone8) | Menaquinone 8 + Succinate → Fumarate + Menaquinol 8 | cytosol | - | 718252.3.1158_30.peg or 718252.3.1160_28.peg | -
fumarate reductase | 2-Demethylmenaquinol 8 + Fumarate → 2-Demethylmenaquinone 8 + Succinate | cytosol | 1.3.99.1 | - | -
succinate dehydrogenase | Flavin adenine dinucleotide oxidized + Succinate ⇌ Flavin adenine dinucleotide reduced + Fumarate | cytosol | 1.3.5.2 | (718252.3.peg.1159 and 718252.3.peg.1160) or 718252.3.peg.253 or 718252.3.peg.2989 or 718252.3.peg.561 | -
fumarate reductase | Fumarate + Ubiquinol-8 → Ubiquinone-8 + Succinate | cytosol | 1.3.99.1 | - | -
succinate dehydrogenase (irreversible) | Ubiquinone-8 + Succinate → Fumarate + Ubiquinol-8 | cytosol | 1.3.5.2 | 718252.3.1158_30.peg or 718252.3.1160_28.peg | -
Fumarase | Fumarate + Water ⇌ L-malate | cytosol | 4.2.1.2 | - | -

Genes: 718252.3.peg.723, 718252.3.peg.724, 718252.3.peg.725, 718252.3.peg.1814, 718252.3.2722_20.peg, 718252.3.peg.1159, 718252.3.peg.1160, 718252.3.peg.253, 718252.3.peg.2989, 718252.3.peg.561, 718252.3.1158_30.peg, 718252.3.1160_28.peg

Subsystem: Citric acid cycle